A KEGG organism pathway
Organism: Thauera humireducens SgZ-1 (Prokaryotes > Bacteria > Betaproteobacteria > Thauera)
Derived from the reference map by orthology, which does not show that the pathway is active here.

Reactions:
- O-1-Alk-1-enyl-2-acyl-sn-glycero-3-phosphoethanolamine => 1-(1-Alkenyl)-sn-glycero-3-phosphoethanolamine. O-1-Alk-1-enyl-2-acyl-sn-glycero-3-phosphoethanolamine + H2O <=> 1-(1-Alkenyl)-sn-glycero-3-phosphoethanolamine + Carboxylate (R07379, EC 3.1.1.4). Catalysed by phospholipase A1/A2: AC731_010590.
- 1-Radyl-2-acyl-sn-glycero-3-phosphocholine => 1-Organyl-2-lyso-sn-glycero-3-phosphocholine. 1-Radyl-2-acyl-sn-glycero-3-phosphocholine + H2O <=> 1-Organyl-2-lyso-sn-glycero-3-phosphocholine + Carboxylate (R07387, EC 3.1.1.4). Catalysed by phospholipase A1/A2: AC731_010590.

Name of this pathway: Ether lipid metabolism - Thauera humireducens SgZ-1
KEGG pathway thu00565
Class: Metabolism > Lipid metabolism
